Cardiolipin Biosynthesis CL(8:0/a-17:0/i-17:0/23:0) (SMP0365944)

Organism: Homo sapiens
Category: Metabolite Pathway / Metabolic

Summary:
Cardiolipin (CL) is an important component of the inner mitochondrial membrane where it constitutes about 20% of the total lipid composition. It is essential for the optimal function of numerous enzymes that are involved in mitochondrial energy metabolism (Wikipedia). Cardiolipin biosynthesis occurs mainly in the mitochondria, but there also exists an alternative synthesis route for CDP-diacylglycerol that takes place in the endoplasmic reticulum. This second route may supplement this pathway. All membrane-localized enzymes are coloured dark green in the image. First, dihydroxyacetone phosphate (or glycerone phosphate) from glycolysis is used by the cytosolic enzyme glycerol-3-phosphate dehydrogenase [NAD(+)] to synthesize sn-glycerol 3-phosphate. Second, the mitochondrial outer membrane enzyme glycerol-3-phosphate acyltransferase esterifies an acyl-group to the sn-1 position of sn-glycerol 3-phosphate to form 1-acyl-sn-glycerol 3-phosphate (lysophosphatidic acid or LPA). Third, the enzyme 1-acyl-sn-glycerol-3-phosphate acyltransferase converts LPA into phosphatidic acid (PA or 1,2-diacyl-sn-glycerol 3-phosphate) by esterifying an acyl-group to the sn-2 position of the glycerol backbone. PA is then transferred to the inner mitochondrial membrane to continue cardiolipin synthesis. Fourth, magnesium-dependent phosphatidate cytidylyltransferase catalyzes the conversion of PA into CDP-diacylglycerol. Fifth, CDP-diacylglycerol--glycerol-3-phosphate 3-phosphatidyltransferase synthesizes phosphatidylglycerophosphate (PGP). Sixth, phosphatidylglycerophosphatase and protein-tyrosine phosphatase dephosphorylates PGP to form phosphatidylglycerol (PG). Last, cardiolipin synthase catalyzes the synthesis of cardiolipin by transferring a phosphatidyl group from a second CDP-diacylglycerol to PG. It requires a divalent metal cation cofactor.

Reactions among these elements:
1. Dihydroxyacetone phosphate + NADH => Glycerol 3-phosphate + NAD; enzyme: Glycerol-3-phosphate dehydrogenase [NAD(+)], cytoplasmic (GPD1)
2. Octanoyl-CoA + Glycerol 3-phosphate => Coenzyme A + LysoPA(8:0/0:0); enzyme: Glycerol-3-phosphate acyltransferase (GPAM)
3. LysoPA(8:0/0:0) + Anteisoheptadecanoyl-CoA => Coenzyme A + PA(8:0/a-17:0); enzyme: 1-Acyl-sn-glycerol-3-phosphate acyltransferase epsilon

Proteins:
Glycerol-3-phosphate dehydrogenase [NAD(+)], cytoplasmic (GPD1, P21695); 1-Acyl-sn-glycerol-3-phosphate acyltransferase epsilon (AGPAT5, Q9NUQ2); Phosphatidate cytidylyltransferase 2 (CDS2, O95674); CDP-diacylglycerol--glycerol-3-phosphate 3-phosphatidyltransferase, mitochondrial (PGS1, Q32NB8); Phosphatidylglycerophosphatase and protein-tyrosine phosphatase 1 (PTPMT1, Q8WUK0); Cardiolipin synthase (CRLS1, Q9UJA2); Glycerol-3-phosphate acyltransferase

Genes in the diagram:
GPAM

Metabolites:
Anteisoheptadecanoyl-CoA; Coenzyme A; Cytidine monophosphate; Cytidine triphosphate; Dihydroxyacetone phosphate; Glycerol 3-phosphate; Hydrogen Ion; LysoPA(8:0/0:0); NAD; NADH; Octanoyl-CoA; PA(8:0/a-17:0); PG(16:0/16:0); Phosphate; Pyrophosphate; Water

References:
PMID 16678169, PMID 21173190, PMID 22409430, PMID 16460752, PMID 24549054, PMID 7772607, PMID 14702039, PMID 17974005